succinate fermentation to butanoate in an organism or community that the file does not name
Subsystem of filtered-Reactions.tbl (DriesClose/Validation-PaRMMoSaHN), a genome-scale metabolic model of an organism or community that the file does not name. It holds 9 reactions and 11 genes.

- 4-Hydroxybutyryl-CoA → H2O + 3-Butenoyl-CoA in the cytosol. 4-hydroxybutanoyl-CoA hydro-lyase (EC 4.2.1.120), encoded by EGBHEG_01740. KEGG R05337; MetaNetX MNXR95008.
- H+ + NADPH + Succinyl-CoA ⇌ NADP + CoA + 4-Oxobutanoate in the cytosol. succinate-semialdehyde:NADP+ oxidoreductase (CoA-acylating) (EC 1.2.1.76), encoded by EGBHEG_22150 or EGBHEG_23635.
- 4-Hydroxybutyryl-CoA → H2O + Crotonyl-CoA in the cytosol. 4-hydroxybutanoyl-CoA dehydratase (EC 4.2.1.120), encoded by EGBHEG_01740.
- 2 NADH + Crotonyl-CoA + 2 Oxidizedferredoxin → 2 NAD + Butyryl-CoA + 2 Reducedferredoxin in the cytosol. Butyryl-CoA dehydrogenase (Etf complex) (EC 1.3.1.109), encoded by EGBHEG_05740 or EGBHEG_14255 or EGBHEG_23540 or EGBHEG_23605.
- Acetate + Butyryl-CoA ⇌ Acetyl-CoA + Butyrate in the cytosol. Butanoyl-CoA:acetate CoA-transferase (EC 2.8.3.1, 2.8.3.8), encoded by EGBHEG_04455 and (EGBHEG_04460 or EGBHEG_14885 or EGBHEG_15225). KEGG R01179; MetaNetX MNXR106854.
- Acetoacetyl-CoA + Acetate ⇌ Acetyl-CoA + Acetoacetate in the cytosol. Acetoacetyl-CoA:acetate CoA-transferase (EC 2.8.3.1, 2.8.3.8), encoded by EGBHEG_04455 and (EGBHEG_04460 or EGBHEG_14885 or EGBHEG_15225). KEGG R01359; MetaNetX MNXR95193.
- H+ + Acetyl-CoA + 3-Hydroxy-5-oxohexanoate ⇌ Acetate + 3-Hydroxy-5-oxohexanoyl-CoA in the cytosol. 3-hydroxy-5-oxohexanoyl-CoA:acetate CoA-transferase (EC 2.8.3.1, 2.8.3.8), encoded by EGBHEG_04455 and (EGBHEG_04460 or EGBHEG_14885 or EGBHEG_15225). KEGG R07832; MetaNetX MNXR111417.
- Acetate + Acyl-CoA → H+ + Acetyl-CoA + Alkanate in the cytosol. Acyl-CoA:acetate CoA-transferase (EC 2.8.3.1, 2.8.3.8), encoded by EGBHEG_04455 and (EGBHEG_04460 or EGBHEG_14885 or EGBHEG_15225). KEGG R00393; MetaNetX MNXR106511.
- Acetyl-CoA + Hexanoate ⇌ Acetate + Hexanoyl-CoA in the cytosol. Acetyl-CoA:hexanoate-CoA transferase (EC 2.8.3.1, 2.8.3.8), encoded by EGBHEG_04455 and (EGBHEG_04460 or EGBHEG_14885 or EGBHEG_15225).